Path2Models BMID000000142387: Aminobenzoate degradation
Organism: Spirochaeta africana (strain ATCC 700263 / DSM 8902 / Z-7692)
3 reactions and 2 genes.
The model assigns no subsystems; reactions are grouped by the KEGG pathway of their KEGG reaction, so a group may be only a fragment of its pathway. Arrows are two-way because the pipeline did not curate directions.

reaction | equation | compartment | EC | gene rule | PMID
MNXR6101_i: Anthranilate,NADH:oxygen oxidoreductase (1,2-hydroxylating, deaminating, decarboxylating) | 3 H(+) + NADH(2-) + anthranilate + dioxygen <=> CO(2) + NH4(+) + catechol + NAD(+) | intracellular | 1.14.12.1 | Spiaf_1698 | -
MNXR5836_i: Anthranilate,NADPH:oxygen oxidoreductase (1,2-hydroxylating, deaminating, decarboxylating) | 3 H(+) + anthranilate + dioxygen + NADPH <=> CO(2) + NH4(+) + catechol + NADP(+) | intracellular | 1.14.12.1 | Spiaf_1698 | -
MNXR59251_i: Benzoyl phosphate phosphohydrolase | H2O + Benzoyl phosphate <=> 2 H(+) + benzoate + phosphate | intracellular | 3.6.1.7 | Spiaf_1269 | -

Genes: Spiaf_1698, Spiaf_1269